Lactobacillus curvatus strain WiKim38 (Tjmoutinho/Lactobacillus): Histidine metabolism
Organism: Latilactobacillus curvatus
4 reactions and 4 genes.
The model file names no subsystems; reactions are grouped by the subsystem or pathway that their identifiers have in BiGG, VMH, KEGG or MetaCyc, so a group may be only a fragment of its pathway.

1. beta-Alanyl-N(pai)-methyl-L-histidine hydrolase (rxn02353_c), EC 3.4.13.20, 3.4.13.5
   H2O + Anserine ⇌ beta-Alanine + 1-Methylhistidine  (cytosol)
   Genes: 28038_._26_._peg_._1645

2. N-Formyl-L-aspartate amidohydrolase (rxn00376_c), EC 3.5.1.15, 3.5.1.8
   H2O + N-Formyl-L-aspartate ⇌ L-Aspartate + Formate  (cytosol)
   Genes: 28038_._26_._peg_._176

3. N-Formimino-L-glutamate formiminohydrolase (rxn01639_c), EC 3.5.3.8
   L-Glutamate + Formamide → H2O + N-Formimino-L-glutamate  (cytosol)
   Genes: 28038_._26_._peg_._1394

4. 5-Formiminotetrahydrofolate:L-glutamate N-formiminotransferase (rxn01641_c), EC 2.1.2.5
   L-Glutamate + 5-Formiminotetrahydrofolate ⇌ Tetrahydrofolate + N-Formimino-L-glutamate  (cytosol)
   Genes: 28038_._26_._peg_._1370

Genes: 28038_._26_._peg_._1645, 28038_._26_._peg_._176, 28038_._26_._peg_._1394, 28038_._26_._peg_._1370